# Mismatch repair - Bifidobacterium longum subsp. infantis 157F
KEGG pathway blf03430
Organism: Bifidobacterium longum subsp. infantis 157F (Prokaryotes > Bacteria > Actinomycetota > Bifidobacterium)
The steps and any description are KEGG's general ones. This genome's genes are matched to them by orthology.
Class: Genetic Information Processing > Replication and repair

DNA mismatch repair (MMR) is a highly conserved biological pathway that plays a key role in maintaining genomic stability. MMR corrects DNA mismatches generated during DNA replication, thereby preventing mutations from becoming permanent in dividing cells. MMR also suppresses homologous recombination and was recently shown to play a role in DNA damage signaling. Defects in MMR are associated with genome-wide instability, predisposition to certain types of cancer including HNPCC, resistance to certain chemotherapeutic agents, and abnormalities in meiosis and sterility in mammalian systems. The Escherichia coli MMR pathway has been extensively studied and is well characterized. In E. coli, the mismatch-activated MutS-MutL-ATP complex licenses MutH to incise the nearest unmethylated GATC sequence. UvrD and an exonuclease generate a gap. This gap is filled by pol III and DNA ligase. The GATC sites are then methylated by Dam. Several human MMR proteins have been identified based on their homology to E. coli MMR proteins. These include human homologs of MutS and MutL. Although E. coli MutS and MutL proteins are homodimers, human MutS and MutL homologs are heterodimers. The role of hemimethylated dGATC sites as a signal for strand discrimination is not conserved from E. coli to human. Human MMR is presumed to be nick-directed in vivo, and is thought to discriminate daughter and template strands using a strand-specific nick.

## Genes
BLIF_0433: DNA helicase [K03657; EC 5.6.2.4]
BLIF_0764: ATP-dependent DNA helicase PcrA [K03657; EC 5.6.2.4]
BLIF_1399: putative DNA helicase [K03657; EC 5.6.2.4]
BLIF_1568: exodeoxyribonuclease VII large subunit [K03601; EC 3.1.11.6]
BLIF_1569: exodeoxyribonuclease VII small subunit [K03602; EC 3.1.11.6]
BLIF_0199: single-strand DNA-binding protein [K03111]
BLIF_0881: hypothetical protein [K03111]
BLIF_1362: DNA polymerase III alpha subunit [K02337; EC 2.7.7.7]
BLIF_0002: DNA polymerase III beta subunit [K02338; EC 2.7.7.7]
BLIF_0129: DNA polymerase III gamma and tau subunits [K02343; EC 2.7.7.7]
BLIF_1135: DNA polymerase III delta subunit [K02340; EC 2.7.7.7]
BLIF_0143: DNA polymerase III delta' subunit [K02341; EC 2.7.7.7]
BLIF_1420: putative exonuclease [K02342; EC 2.7.7.7]
BLIF_1441: DNA ligase [K01972; EC 6.5.1.2]
